One subsystem of output_orthofinder_from_HS (PaulineGHG/aucomana), a genome-scale metabolic model of an organism or community that the file does not name: 4 reactions and 6 genes.

- 2 ATP + hydrogencarbonate + L-glutamine + H2O -> L-glutamate + carbamoyl phosphate + 2 ADP + phosphate + 2 H+ in the cytosol. carbamoyl-phosphate synthase, encoded by (ECIAI1_0033) or (ECIAI1_0034).
- L-ornithine + carbamoyl phosphate <-> H+ + L-citrulline + phosphate in the cytosol. ornithine carbamoyltransferase, encoded by ECIAI1_4485.
- L-aspartate + ATP + L-citrulline -> H+ + L-arginino-succinate + diphosphate + AMP in the cytosol. argininosuccinate synthase, encoded by ECIAI1_3321.
- L-arginino-succinate <-> fumarate + L-arginine in the cytosol. argininosuccinate lyase, encoded by (ECIAI1_4249) or (ECIAI1_4168).

Subsystem: L-arginine biosynthesis I (via L-ornithine)